Terpenoid backbone biosynthesis in Mediterraneibacter gnavus ATCC 29149
Subsystem of Ruminococcus gnavus ATCC 29149 (cgj-tang/MAMBO_MCMC_run), a genome-scale metabolic model of Mediterraneibacter gnavus ATCC 29149. It holds 3 reactions and 3 genes.
The model file names no subsystems; reactions are grouped by the subsystem or pathway that their identifiers have in BiGG, VMH, KEGG or MetaCyc, so a group may be only a fragment of its pathway.

reaction | equation | compartment | EC | gene rule | PMID
DMPPS2r: 4-hydroxy-3-methylbut-2-enyl diphosphate reductase (NADP), reversible | 1-hydroxy-2-methyl-2-(E)-butenyl 4-diphosphate + H+ + NADPH ⇌ Dimethylallyl diphosphate + H2O + NADP+ | cytosol | 1.17.1.2 | 0000000.0.peg.282 [g238] and 0000000.0.peg.283 [g239] | -
DXPRIr: 1-deoxy-D-xylulose reductoisomerase, reversible | 1-deoxy-D-xylulose 5-phosphate + H+ + NADPH ⇌ 2-C-methyl-D-erythritol 4-phosphate + NADP+ | cytosol | 1.1.1.267 | 0000000.0.peg.3149 [g258] | -
IPDPS2: isopentenyl-diphosphateNAD(P)+ oxidoreductase | 1-hydroxy-2-methyl-2-(E)-butenyl 4-diphosphate + H+ + NADPH → H2O + Isopentenyl diphosphate + NADP+ | cytosol | 1.17.1.2 | 0000000.0.peg.282 [g238] and 0000000.0.peg.283 [g239] | -